AGORA2 Escherichia coli DEC2D: Vitamin B12 metabolism
Organism: Escherichia coli DEC2D
21 reactions and 15 genes.

1. adenosylcobinamide-phosphate synthase, EC 6.3.1.10
   adenosyl-cobyric acid + 1-Aminopropan-2-ol + ATP => Adenosyl cobinamide + ADP + H+ + phosphate  (cytosol)
   Genes: 868141.3.1439.peg

2. Adenosyl cobinamide kinase, EC 2.7.1.156
   Adenosyl cobinamide + ATP => Adenosyl cobinamide phosphate + ADP + H+  (cytosol)
   Genes: BE94_RS12120 or (BE94_RS21875 or WP_000951866.1)

3. Adenosyl cobinamide phosphate guanyltransferase, EC 2.7.1.156
   Adenosyl cobinamide phosphate + GTP + H+ => Adenosine-GDP-cobinamide + Diphosphate  (cytosol)
   Genes: 868141.3.2458_35.peg

4. Adenosylcobalamin 5-phosphate synthase, EC 3.1.3.73
   Adenosine-GDP-cobinamide + N1-(alpha-D-ribosyl)-5,6-dimethylbenzimidazole => Adenosylcobalamin + GMP + H+  (cytosol)
   Genes: 868141.3.2457_37.peg

5. cob(I)alamin adenosyltransferase, EC 2.5.1.17
   ATP + Cob(I)alamin + H+ <=> Adenosylcobalamin + triphosphate(5-)  (cytosol)

6. Cobinamide adenyltransferase, EC 2.5.1.17
   ATP + Cobinamide + H+ <=> Adenosyl cobinamide + triphosphate(5-)  (cytosol)
   Genes: BE94_RS15940

7. Adenosyl cobinamide kinase (GTP), EC 2.7.1.156
   Adenosyl cobinamide + GTP => Adenosyl cobinamide phosphate + GDP + H+  (cytosol)
   Genes: BE94_RS12120 or (BE94_RS21875 or WP_000951866.1)

8. adenosylcobinamide-phosphate synthase, EC 6.3.1.10
   adenosyl-cobyric acid + D-1-Aminopropan-2-ol O-phosphate + ATP => Adenosyl cobinamide phosphate + ADP + H+ + phosphate  (cytosol)
   Genes: 868141.3.1439.peg

9. NADH cobIIalamin oxidoreductase, EC 1.16.1.4
   2 Cob(I)alamin + H+ + NAD+ <=> 2 Cob(II)alamin + NADH  (cytosol)
   Genes: BE94_RS12025

10. precorrin-4 C11-methyltransferase, EC 2.1.1.133
   S-Adenosyl-L-methionine + cobalt-precorrin 4 => S-Adenosyl-L-homocysteine + cobalt-precorrin 5 + H+  (cytosol)

11. S adenosyl L methionine precorrin 1 C methyltransferase
   S-Adenosyl-L-methionine + Precorrin 1 <=> S-Adenosyl-L-homocysteine + dihydrosirohydrochlorin  (cytosol)
   Genes: BE94_RS05115

12. S adenosyl L methionine uroporphyrinogen III C methyltransferase
   S-Adenosyl-L-methionine + Uroporphyrinogen III <=> S-Adenosyl-L-homocysteine + H+ + Precorrin 1  (cytosol)
   Genes: BE94_RS05115

13. sirohydrochlorin dehydrogenase (NAD), EC 1.3.1.76, 2.1.1.107
   dihydrosirohydrochlorin + NAD+ => H+ + NADH + sirohydrochlorin  (cytosol)
   Genes: 868141.3.4008_1_2.peg or 868141.3.4008_1_2.peg

14. sirohydrochlorin ferrochelatase, EC 2.1.1.107, 1.3.1.76, 4.99.1.4
   Fe2+ + sirohydrochlorin => 3 H+ + Siroheme  (cytosol)
   Genes: BE94_RS05115

15. precorrin-5 C1-methyltransferase, EC 2.1.1.-
   S-Adenosyl-L-methionine + cobalt-precorrin 5 + H2O => Acetaldehyde + S-Adenosyl-L-homocysteine + cobalt-precorrin 6 + H+  (cytosol)

16. Oxygen Independent coproporphyrinogen-III oxidase, EC 1.3.99.22
   2 S-Adenosyl-L-methionine + Coproporphyrinogen III => 2 CO2 + 2 5-Deoxyadenosine + 2 L-methionine + Protoporphyrinogen IX  (cytosol)
   Genes: BE94_RS02330

17. protoporphyrinogen oxidase (anaerobic), EC 1.3.3.4
   3 Fumarate + Protoporphyrinogen IX => Protoporphyrin + 3 Succinate  (cytosol)
   Genes: BE94_RS02430

18. cob(II)yrinic acid a,c-diamide reductase, EC 1.16.8.1
   2 Cob(II)yrinate a,c diamide + NADH => 2 Cob(I)yrinate a,c diamide + H+ + NAD+  (cytosol)

19. cob(I)yrinic acid a,c-diamide adenosyltransferase, EC 2.5.1.17
   ATP + Cob(I)yrinate a,c diamide + H+ => Adenosyl cobyrinate diamide + triphosphate(5-)  (cytosol)
   Genes: 868141.3.1616_29.peg or 868141.3.2474_31.peg

20. L threonine kinase, EC 2.7.1.177
   ATP + L-threonine => ADP + H+ + L-Threonine O-3-phosphate  (cytosol)

21. alpha-ribazole 5-phosphate phosphatase, EC 3.1.3.-
   N1-(5-Phospho-alpha-D-ribosyl)-5,6-dimethylbenzimidazole + H2O => phosphate + N1-(alpha-D-ribosyl)-5,6-dimethylbenzimidazole  (cytosol)
   Genes: BE94_RS19400